Cardiolipin Biosynthesis CL(18:1(11Z)/22:5(4Z,7Z,10Z,13Z,16Z)/22:5(4Z,7Z,10Z,13Z,16Z)/18:0) (SMP0078980, PW079996)

Organism: Bos taurus
Category: Metabolic

Description
Cardiolipin (CL) is an important component of the inner mitochondrial membrane where it constitutes about 20% of the total lipid composition. It is essential for the optimal function of numerous enzymes that are involved in mitochondrial energy metabolism. (Wikipedia) Cardiolipin biosynthesis occurs mainly in the mitochondria, but there also exists an alternative synthesis route for CDP-diacylglycerol that takes place in the endoplasmic reticulum. This second route may supplement this pathway. All membrane-localized enzymes are coloured dark green in the image. First, dihydroxyacetone phosphate (or glycerone phosphate) from glycolysis is used by the cytosolic enzyme glycerol-3-phosphate dehydrogenase [NAD(+)] to synthesize sn-glycerol 3-phosphate. Second, the mitochondrial outer membrane enzyme glycerol-3-phosphate acyltransferase esterifies an acyl-group to the sn-1 position of sn-glycerol 3-phosphate to form 1-acyl-sn-glycerol 3-phosphate (lysophosphatidic acid or LPA). Third, the enzyme 1-acyl-sn-glycerol-3-phosphate acyltransferase converts LPA into phosphatidic acid (PA or 1,2-diacyl-sn-glycerol 3-phosphate) by esterifying an acyl-group to the sn-2 position of the glycerol backbone. PA is then transferred to the inner mitochondrial membrane to continue cardiolipin synthesis. Fourth, magnesium-dependent phosphatidate cytidylyltransferase catalyzes the conversion of PA into CDP-diacylglycerol. Fifth, CDP-diacylglycerol--glycerol-3-phosphate 3-phosphatidyltransferase synthesizes phosphatidylglycerophosphate (PGP). Sixth, phosphatidylglycerophosphatase and protein-tyrosine phosphatase dephosphorylates PGP to form phosphatidylglycerol (PG). Last, cardiolipin synthase catalyzes the synthesis of cardiolipin by transferring a phosphatidyl group from a second CDP-diacylglycerol to PG. It requires a divalent metal cation cofactor.

Proteins
Glycerol-3-phosphate dehydrogenase [NAD(+)], cytoplasmic (GPD1, Q5EA88); Phosphatidate cytidylyltransferase 2 (CDS2, A0JNC1); Dihydroxyacetone phosphate acyltransferase (GNPAT, A4IF87); CDP-diacylglycerol--glycerol-3-phosphate 3-phosphatidyltransferase, mitochondrial (PGS1, Q2KJ28); CRLS1 protein (CRLS1, A5PJS7); Protein tyrosine phosphatase, mitochondrial 1 (PTPMT1, Q2NKZ7); 1-acyl-sn-glycerol-3-phosphate acyltransferase delta (AGPAT4, Q5E9R2)

Metabolites
CDP-DG(18:1(11Z)/22:5(4Z,7Z,10Z,13Z,16Z)); CDP-DG(22:5(4Z,7Z,10Z,13Z,16Z)/18:0); CL(18:1(11Z)/22:5(4Z,7Z,10Z,13Z,16Z)/22:5(4Z,7Z,10Z,13Z,16Z)/18:0); Coenzyme A; Cytidine monophosphate; Cytidine triphosphate; Dihydroxyacetone phosphate; Glycerol 3-phosphate; Hydrogen Ion; LPA(18:1(11Z)/0:0); NAD; NADH; Osbondoyl-CoA; PA(18:1(11Z)/22:5(4Z,7Z,10Z,13Z,16Z)); PG(18:1(11Z)/22:5(4Z,7Z,10Z,13Z,16Z)); PGP(18:1(11Z)/22:5(4Z,7Z,10Z,13Z,16Z)); Phosphate; Pyrophosphate; Water; cis-Vaccenoyl-CoA

Reactions
1. NADH + Dihydroxyacetone phosphate + Hydrogen Ion => NAD + Glycerol 3-phosphate; enzyme: Glycerol-3-phosphate dehydrogenase [NAD(+)], cytoplasmic (GPD1)
2. Glycerol 3-phosphate + cis-Vaccenoyl-CoA => Coenzyme A + LPA(18:1(11Z)/0:0); enzyme: Dihydroxyacetone phosphate acyltransferase (GNPAT)
3. Osbondoyl-CoA + LPA(18:1(11Z)/0:0) => Coenzyme A + PA(18:1(11Z)/22:5(4Z,7Z,10Z,13Z,16Z)); enzyme: 1-acyl-sn-glycerol-3-phosphate acyltransferase delta (AGPAT4)
4. Transport: PA(18:1(11Z)/22:5(4Z,7Z,10Z,13Z,16Z)) [Mitochondrial Outer Membrane] => PA(18:1(11Z)/22:5(4Z,7Z,10Z,13Z,16Z)) [Mitochondrial Inner Membrane]
5. Cytidine triphosphate + PA(18:1(11Z)/22:5(4Z,7Z,10Z,13Z,16Z)) => CDP-DG(18:1(11Z)/22:5(4Z,7Z,10Z,13Z,16Z)) + Pyrophosphate; enzyme: Phosphatidate cytidylyltransferase 2 (CDS2); EC 2.7.7.41
6. CDP-DG(18:1(11Z)/22:5(4Z,7Z,10Z,13Z,16Z)) + Glycerol 3-phosphate => Cytidine monophosphate + PGP(18:1(11Z)/22:5(4Z,7Z,10Z,13Z,16Z)); enzyme: CDP-diacylglycerol--glycerol-3-phosphate 3-phosphatidyltransferase, mitochondrial (PGS1); EC 2.7.8.5
7. Water + PGP(18:1(11Z)/22:5(4Z,7Z,10Z,13Z,16Z)) => PG(18:1(11Z)/22:5(4Z,7Z,10Z,13Z,16Z)) + Phosphate; enzyme: Protein tyrosine phosphatase, mitochondrial 1 (PTPMT1)
8. CDP-DG(22:5(4Z,7Z,10Z,13Z,16Z)/18:0) + PG(18:1(11Z)/22:5(4Z,7Z,10Z,13Z,16Z)) => Cytidine monophosphate + CL(18:1(11Z)/22:5(4Z,7Z,10Z,13Z,16Z)/22:5(4Z,7Z,10Z,13Z,16Z)/18:0); enzyme: CRLS1 protein (CRLS1)

Linked pathways
Glycolysis via Dihydroxyacetone phosphate